One subsystem of Carnobacterium_maltaromaticum_S47_bc42_testmultiplegenomes (TheMEMOLab/SalmonMicrobialGenomeAtlas_SMGA), a genome-scale metabolic model of Carnobacterium maltaromaticum: 13 reactions and 17 genes.

- ATP + Dihydropteroate + L-glutamate -> ADP + 7,8-Dihydrofolate + H+ + phosphate in the cytosol. dihydrofolate synthase (EC 6.3.2.12, 6.3.2.17), encoded by Carnobacterium_maltaromaticum_S47_bc42__testmultiplegenomes.RAST.CDS.1496 and Carnobacterium_maltaromaticum_S47_bc42__testmultiplegenomes.RAST.CDS.1496.
- 7,8-Dihydrofolate + NADP+ <-> Folate + NADPH in the cytosol. dihydrofolate reductase, encoded by Carnobacterium_maltaromaticum_S47_bc42__testmultiplegenomes.RAST.CDS.1842.
- 7,8-Dihydrofolate + H+ + NADPH <-> NADP+ + 5,6,7,8-Tetrahydrofolate in the cytosol. Dihydrofolate Reductase (EC 1.5.1.3), encoded by Carnobacterium_maltaromaticum_S47_bc42__testmultiplegenomes.RAST.CDS.1842.
- ATP + Formate + 5,6,7,8-Tetrahydrofolate -> 10-Formyltetrahydrofolate + ADP + phosphate in the cytosol. Formate-Tetrahydrofolate Ligase, encoded by Carnobacterium_maltaromaticum_S47_bc42__testmultiplegenomes.RAST.CDS.1832.
- 10-Formyltetrahydrofolate + ATP + 4 L-glutamate -> 10-formyltetrahydrofolate-[Glu](5) + ADP + 3 H2O + H+ + phosphate in the cytosol. Folylpolyglutamate Synthetase (10Fthf), encoded by Carnobacterium_maltaromaticum_S47_bc42__testmultiplegenomes.RAST.CDS.1496 and Carnobacterium_maltaromaticum_S47_bc42__testmultiplegenomes.RAST.CDS.1496.
- H2O + 5,10-Methenyltetrahydrofolate <-> 10-Formyltetrahydrofolate + H+ in the cytosol. Methenyltetrahydrofolate Cyclohydrolase (EC 1.5.1.15, 3.5.4.9), encoded by Carnobacterium_maltaromaticum_S47_bc42__testmultiplegenomes.RAST.CDS.2482.
- N2-Formyl-N1-(5-phospho-D-ribosyl)glycinamide + 2 H+ + 5,6,7,8-Tetrahydrofolate <-> N1-(5-Phospho-D-ribosyl)glycinamide + H2O + 5,10-Methenyltetrahydrofolate in the cytosol. rxn03005, encoded by Carnobacterium_maltaromaticum_S47_bc42__testmultiplegenomes.RAST.CDS.2923.
- 5-formyltetrahydrofolate(2-) + H+ <-> H2O + 5,10-Methenyltetrahydrofolate in the cytosol. aminomethyltransferase, encoded by Carnobacterium_maltaromaticum_S47_bc42__testmultiplegenomes.RAST.CDS.937 or Carnobacterium_maltaromaticum_S47_bc42__testmultiplegenomes.RAST.CDS.938.
- 5,10-Methylenetetrahydrofolate + NADP+ <-> 5,10-Methenyltetrahydrofolate + NADPH in the cytosol. Methylenetetrahydrofolate Dehydrogenase (NADP) (EC 1.5.1.5), encoded by Carnobacterium_maltaromaticum_S47_bc42__testmultiplegenomes.RAST.CDS.2482.
- 5-formyltetrahydrofolate(2-) + ATP -> ADP + 5,10-Methenyltetrahydrofolate + phosphate in the cytosol. 5-Formethyltetrahydrofolate Cyclo-Ligase (EC 6.3.3.2), encoded by Carnobacterium_maltaromaticum_S47_bc42__testmultiplegenomes.RAST.CDS.2374 or Carnobacterium_maltaromaticum_S47_bc42__testmultiplegenomes.RAST.CDS.2373.
- 5-Methyltetrahydrofolate + NADP+ <-> 2 H+ + 5,10-Methylenetetrahydrofolate + NADPH in the cytosol. methylenetetrahydrofolate reductase NADPH2, encoded by Carnobacterium_maltaromaticum_S47_bc42__testmultiplegenomes.RAST.CDS.1272 or Carnobacterium_maltaromaticum_S47_bc42__testmultiplegenomes.RAST.CDS.1270 or Carnobacterium_maltaromaticum_S47_bc42__testmultiplegenomes.RAST.CDS.1271 or Carnobacterium_maltaromaticum_S47_bc42__testmultiplegenomes.RAST.CDS.1273.
- 7,8-dihydroneopterin 3-triphosphate(4-) + H2O -> 2,5-Diamino-6-(5-triphosphoryl-3,4-trihydroxy-2-oxopentyl)- amino-4-oxopyrimidine in the cytosol. 2-Amino-4-Hydroxy-6- (Erythro-1, 2, 3-Trihydroxypropyl) Dihydropteridine Triphosphate 7, 8-8, 9-Dihydrolase (EC 3.5.4.16), encoded by Carnobacterium_maltaromaticum_S47_bc42__testmultiplegenomes.RAST.CDS.2019 or Carnobacterium_maltaromaticum_S47_bc42__testmultiplegenomes.RAST.CDS.2018 or Carnobacterium_maltaromaticum_S47_bc42__testmultiplegenomes.RAST.CDS.2017.
- 2,5-Diaminopyrimidine nucleoside triphosphate -> 2,5-Diamino-6-(5-triphosphoryl-3,4-trihydroxy-2-oxopentyl)- amino-4-oxopyrimidine in the cytosol. GTP 7, 8-8, 9-Dihydrolase (EC 3.5.4.16), encoded by Carnobacterium_maltaromaticum_S47_bc42__testmultiplegenomes.RAST.CDS.4073.

Subsystem: Folate metabolism